One subsystem of 823.0 (lanl/friendlyNets), a genome-scale metabolic model of Parabacteroides distasonis: 8 reactions and 7 genes.
The model file names no subsystems; reactions are grouped by the subsystem or pathway that their identifiers have in BiGG, VMH, KEGG or MetaCyc, so a group may be only a fragment of its pathway.

reaction | equation | compartment | EC | gene rule | PMID
ATP:4-amino-5-hydroxymethyl-2-methylpyrimidine 5-phosphotransferase | Toxopyrimidine + ATP => 4-Amino-5-phosphomethyl-2-methylpyrimidine + ADP + H+ | cytosol | 2.7.1.49 | QIX66842.1 | -
ATP:4-amino-2-methyl-5-phosphomethylpyrimidine phosphotransferase | ATP + H+ + 4-Amino-5-phosphomethyl-2-methylpyrimidine => ADP + 4-Amino-2-methyl-5-diphosphomethylpyrimidine | cytosol | 2.7.4.7 | QIX66842.1 | -
2-methyl-4-amino-5-hydroxymethylpyrimidine-diphosphate:4-methyl-5-(2-phosphoethyl)-thiazole 2-methyl-4-aminopyridine-5-methenyltransferase | 4-Methyl-5--2-phosphoethyl-thiazole + 4-Amino-2-methyl-5-diphosphomethylpyrimidine => Thiamine phosphate + PPi | cytosol | 2.5.1.3 | QIX66840.1 or QIX66841.1 | -
ATP:thiamin-phosphate phosphotransferase | ATP + H+ + Thiamine phosphate => ADP + TPP | cytosol | 2.7.4.16 | QIX65875.1 | -
thiamine-phosphate diphosphorylase | 2-(2-Carboxy-4-methylthiazol-5-yl)ethyl phosphate + 2 H+ + 4-Amino-2-methyl-5-diphosphomethylpyrimidine => CO2 + PPi + Thiamine phosphate | cytosol | 2.5.1.3 | QIX66840.1 or QIX66841.1 | -
thiC (gene name) | S-Adenosyl-L-methionine + AIR <=> CO + 5'-Deoxyadenosine + Formate + L-Methionine + H+ + 4-Amino-5-phosphomethyl-2-methylpyrimidine | cytosol | 4.1.99.17 | QIX66839.1 | -
ATP:thiamine diphosphotransferase | Thiamin + ATP => TPP + AMP + H+ | cytosol | 2.7.6.2 | QIX65501.1 | -
1-Deoxy-D-xylulose-5-phosphate pyruvate-lyase (carboxylating) | Pyruvate + H+ + Glyceraldehyde3-phosphate => CO2 + 1-deoxy-D-xylulose5-phosphate | cytosol | 2.2.1.7 | QIX64651.1 | -

Genes: QIX66840.1, QIX66841.1, QIX66842.1, QIX65501.1, QIX64651.1, QIX65875.1, QIX66839.1

Subsystem: Thiamine metabolism